# Metabolic pathways - Bradyrhizobium septentrionale (part 3 of 9)
KEGG pathway bsep01100
Organism: Bradyrhizobium septentrionale (Prokaryotes > Bacteria > Alphaproteobacteria > Bradyrhizobium)
Derived from the reference map by orthology, which does not show that the pathway is active here.

Tryptophan biosynthesis, chorismate => tryptophan (module M00023, complete in this genome)
(2) Anthranilate <=> N-(5-Phospho-D-ribosyl)anthranilate. N-(5-Phospho-D-ribosyl)anthranilate + Diphosphate <=> Anthranilate + 5-Phospho-alpha-D-ribose 1-diphosphate (R01073, EC 2.4.2.18). Catalysed by anthranilate phosphoribosyltransferase: trpD (HAP48_0005990), trpD (HAP48_0040205).
(3) N-(5-Phospho-D-ribosyl)anthranilate <=> 1-(2-Carboxyphenylamino)-1-deoxy-D-ribulose 5-phosphate (R03509, EC 5.3.1.24). Catalysed by phosphoribosylanthranilate isomerase: HAP48_0016075, HAP48_0031860.
(4) 1-(2-Carboxyphenylamino)-1-deoxy-D-ribulose 5-phosphate <=> Indoleglycerol phosphate. 1-(2-Carboxyphenylamino)-1-deoxy-D-ribulose 5-phosphate <=> Indoleglycerol phosphate + CO2 + H2O (R03508, EC 4.1.1.48). Catalysed by indole-3-glycerol phosphate synthase: trpC (HAP48_0040210).
(5) Indoleglycerol phosphate <=> L-Tryptophan. L-Serine + Indoleglycerol phosphate <=> L-Tryptophan + D-Glyceraldehyde 3-phosphate + H2O (R02722, EC 4.2.1.20). Catalysed by tryptophan synthase alpha chain: trpA (HAP48_0016085); tryptophan synthase beta chain: trpB (HAP48_0016080).

Ornithine biosynthesis, glutamate => ornithine (module M00028, complete in this genome)
(1) L-Glutamate <=> N-Acetyl-L-glutamate. Acetyl-CoA + L-Glutamate <=> CoA + N-Acetyl-L-glutamate (R00259, EC 2.3.1.1). Catalysed by glutamate N-acetyltransferase / amino-acid N-acetyltransferase: argJ (HAP48_0017645).
(2) N-Acetyl-L-glutamate <=> N-Acetyl-L-glutamate 5-phosphate. ATP + N-Acetyl-L-glutamate <=> ADP + N-Acetyl-L-glutamate 5-phosphate (R02649, EC 2.7.2.8). Catalysed by acetylglutamate kinase: argB (HAP48_0012720).
(3) N-Acetyl-L-glutamate 5-phosphate <=> N-Acetyl-L-glutamate 5-semialdehyde. N-Acetyl-L-glutamate 5-semialdehyde + Orthophosphate + NADP+ <=> N-Acetyl-L-glutamate 5-phosphate + NADPH + H+ (R03443, EC 1.2.1.38). Catalysed by N-acetyl-gamma-glutamyl-phosphate reductase: argC (HAP48_0037100).
(4) N-Acetyl-L-glutamate 5-semialdehyde <=> N-Acetylornithine. N-Acetylornithine + 2-Oxoglutarate <=> N-Acetyl-L-glutamate 5-semialdehyde + L-Glutamate (R02283, EC 2.6.1.11). Catalysed by acetylornithine/N-succinyldiaminopimelate aminotransferase: HAP48_0011805, HAP48_0038190.
(5) N-Acetylornithine <=> L-Ornithine. N-Acetylornithine + H2O <=> Acetate + L-Ornithine (R00669, EC 3.5.1.16). Catalysed by acetylornithine deacetylase: HAP48_0036260, argE (HAP48_0044095), HAP48_0045535. Alternatively: N-Acetylornithine + L-Glutamate <=> L-Ornithine + N-Acetyl-L-glutamate (R02282, EC 2.3.1.35). Catalysed by glutamate N-acetyltransferase / amino-acid N-acetyltransferase: argJ.

Glyoxylate cycle (module M00012, complete in this genome)
(1) Acetyl-CoA + Oxaloacetate <=> Citrate. Reaction R00351 (HAP48_0017770, HAP48_0017775, gltA, prpC), as in step 1 of module M00009.
(2) Citrate <=> cis-Aconitate. Reaction R01325 (acnA), as in step 2 of module M00009.
(3) cis-Aconitate <=> Isocitrate. Reaction R01900 (acnA), as in step 2 of module M00009.
(4) Isocitrate <=> Glyoxylate. Isocitrate <=> Succinate + Glyoxylate (R00479, EC 4.1.3.1). Catalysed by isocitrate/methylisocitrate lyase: HAP48_0027790.
(5) Acetyl-CoA + Glyoxylate <=> (S)-Malate. (S)-Malate + CoA <=> Acetyl-CoA + H2O + Glyoxylate (R00472, EC 2.3.3.9). Catalysed by malate synthase: HAP48_0020055.
(6) (S)-Malate <=> Oxaloacetate. Reaction R00342 (mdh, HAP48_0048970), as in step 10 of module M00009.

Threonine biosynthesis, aspartate => homoserine => threonine (module M00018, complete in this genome)
(1) L-Aspartate <=> 4-Phospho-L-aspartate. Reaction R00480 (HAP48_0017590, HAP48_0040115), as in step 1 of module M00016.
(2) 4-Phospho-L-aspartate <=> L-Aspartate 4-semialdehyde. Reaction R02291 (HAP48_0014440, HAP48_0038810), as in step 2 of module M00016.
(3) L-Aspartate 4-semialdehyde <=> L-Homoserine. L-Homoserine + NAD+ <=> L-Aspartate 4-semialdehyde + NADH + H+ (R01773, EC 1.1.1.3). Catalysed by homoserine dehydrogenase: HAP48_0037130. Alternatively: L-Homoserine + NADP+ <=> L-Aspartate 4-semialdehyde + NADPH + H+ (R01775, EC 1.1.1.3). Catalysed by homoserine dehydrogenase: HAP48_0037130.
(4) L-Homoserine <=> O-Phospho-L-homoserine. ATP + L-Homoserine <=> ADP + O-Phospho-L-homoserine (R01771, EC 2.7.1.39). Catalysed by homoserine kinase type II: HAP48_0020325.
(5) O-Phospho-L-homoserine <=> L-Threonine. O-Phospho-L-homoserine + H2O <=> L-Threonine + Orthophosphate (R01466, EC 4.2.3.1). Catalysed by threonine synthase: thrC (HAP48_0011690), HAP48_0013915, HAP48_0040040.

Trehalose biosynthesis, D-glucose-1P => trehalose (module M00565, complete in this genome)
(1) D-Glucose 1-phosphate <=> ADP-glucose. ATP + D-Glucose 1-phosphate <=> Diphosphate + ADP-glucose (R00948, EC 2.7.7.27). Catalysed by glucose-1-phosphate adenylyltransferase: glgC (HAP48_0027950).
(2) ADP-glucose <=> Amylose. ADP-glucose + Amylose <=> ADP + Amylose (R02421, EC 2.4.1.21). Catalysed by starch synthase: glgA (HAP48_0027945), glgA (HAP48_0029795).
(3) Amylose <=> Starch (R02110, EC 2.4.1.18). Catalysed by 1,4-alpha-glucan branching enzyme: glgB (HAP48_0003760).
(4) Starch <=> Maltodextrin. Starch + n H2O <=> (n+1) Maltodextrin (R11261, EC 3.2.1.68). Catalysed by isoamylase: glgX (HAP48_0003765), glgX (HAP48_0012420).
(5) Maltodextrin <=> 1-alpha-D-[(1->4)-alpha-D-Glucosyl](n-1)-alpha-D-glucopyranoside (R01824, EC 5.4.99.15). Catalysed by (1->4)-alpha-D-glucan 1-alpha-D-glucosylmutase: treY (HAP48_0003775).
(6) 1-alpha-D-[(1->4)-alpha-D-Glucosyl](n-1)-alpha-D-glucopyranoside <=> alpha,alpha-Trehalose. 1-alpha-D-[(1->4)-alpha-D-Glucosyl](n-1)-alpha-D-glucopyranoside + H2O <=> alpha,alpha-Trehalose + Maltodextrin (R11256, EC 3.2.1.141). Catalysed by maltooligosyltrehalose trehalohydrolase: treZ (HAP48_0003770).

Adenine ribonucleotide degradation, AMP => Urate (module M00958, complete in this genome)
(1) AMP <=> IMP. Reaction R00181. No gene is listed for this step.
(2) IMP <=> Inosine. IMP + H2O <=> Inosine + Orthophosphate (R01126, EC 3.1.3.5). Catalysed by 5'-nucleotidase: HAP48_0028980; 5'/3'-nucleotidase: surE (HAP48_0039100).
(3) From the substrate of step 1: AMP <=> Adenosine. AMP + H2O <=> Adenosine + Orthophosphate (R00183, EC 3.1.3.5). Catalysed by 5'-nucleotidase: HAP48_0028980; 5'/3'-nucleotidase: surE.
(4) Adenosine <=> Inosine. Adenosine + H2O <=> Inosine + Ammonia (R01560, EC 3.5.4.4). Catalysed by purine-nucleoside/S-methyl-5'-thioadenosine phosphorylase / adenosine deaminase: pgeF (HAP48_0022500).
(5) Inosine <=> Hypoxanthine. Inosine + Orthophosphate <=> Hypoxanthine + alpha-D-Ribose 1-phosphate (R01863, EC 2.4.2.1). Catalysed by purine-nucleoside/S-methyl-5'-thioadenosine phosphorylase / adenosine deaminase: pgeF.
(6) Hypoxanthine <=> Xanthine. Hypoxanthine + NAD+ + H2O <=> Xanthine + NADH + H+ (R01768, EC 1.17.1.4). Catalysed by xanthine dehydrogenase YagR molybdenum-binding subunit: HAP48_0026045; xanthine dehydrogenase YagS FAD-binding subunit: HAP48_0022745, HAP48_0026040; xanthine dehydrogenase YagT iron-sulfur-binding subunit: HAP48_0026035.
(7) Xanthine <=> Urate. Xanthine + NAD+ + H2O <=> Urate + NADH + H+ (R02103, EC 1.17.1.4). Catalysed by xanthine dehydrogenase YagR molybdenum-binding subunit: HAP48_0026045; xanthine dehydrogenase YagS FAD-binding subunit: HAP48_0022745, HAP48_0026040; xanthine dehydrogenase YagT iron-sulfur-binding subunit: HAP48_0026035.

Guanine ribonucleotide biosynthesis, IMP => GDP,GTP (module M00050, complete in this genome)
(1) IMP <=> Xanthosine 5'-phosphate. IMP + NAD+ + H2O <=> Xanthosine 5'-phosphate + NADH + H+ (R01130, EC 1.1.1.205). Catalysed by IMP dehydrogenase: guaB (HAP48_0035345).
(2) Xanthosine 5'-phosphate <=> GMP. ATP + Xanthosine 5'-phosphate + Ammonia <=> AMP + Diphosphate + GMP (R01230, EC 6.3.5.2). Catalysed by GMP synthase (glutamine-hydrolysing): HAP48_0014765, guaA (HAP48_0035410). Alternatively: ATP + Xanthosine 5'-phosphate + L-Glutamine + H2O <=> AMP + Diphosphate + GMP + L-Glutamate (R01231, EC 6.3.5.2). Catalysed by GMP synthase (glutamine-hydrolysing): HAP48_0014765, guaA.
(3) GMP <=> GDP. ATP + GMP <=> ADP + GDP (R00332, EC 2.7.4.8). Catalysed by guanylate kinase: gmk (HAP48_0036010).
(4) GDP <=> GTP. ATP + GDP <=> ADP + GTP (R00330, EC 2.7.4.6). Catalysed by nucleoside-diphosphate kinase: ndk.

Pyrimidine ribonucleotide biosynthesis, UMP => UDP/UTP,CDP/CTP (module M00052, complete in this genome)
(1) UMP <=> UDP. ATP + UMP <=> ADP + UDP (R00158, EC 2.7.4.22). Catalysed by uridylate kinase: pyrH (HAP48_0040445).
(2) UDP <=> UTP. ATP + UDP <=> ADP + UTP (R00156, EC 2.7.4.6). Catalysed by nucleoside-diphosphate kinase: ndk.
(3) UTP <=> CTP. ATP + UTP + Ammonia <=> ADP + Orthophosphate + CTP (R00571, EC 6.3.4.2). Catalysed by CTP synthase: HAP48_0040175. Alternatively: ATP + UTP + L-Glutamine + H2O <=> ADP + Orthophosphate + CTP + L-Glutamate (R00573, EC 6.3.4.2). Catalysed by CTP synthase: HAP48_0040175.
(4) CTP <=> CDP. ATP + CDP <=> ADP + CTP (R00570, EC 2.7.4.6). Catalysed by nucleoside-diphosphate kinase: ndk.

Pantothenate biosynthesis, valine/L-aspartate => pantothenate (module M00119, complete in this genome)
(1) L-Valine <=> 3-Methyl-2-oxobutanoic acid. Reaction R01214 (HAP48_0022400), as in step 5 of module M00019.
(2) 3-Methyl-2-oxobutanoic acid <=> 2-Dehydropantoate. 5,10-Methylenetetrahydrofolate + 3-Methyl-2-oxobutanoic acid + H2O <=> Tetrahydrofolate + 2-Dehydropantoate (R01226, EC 2.1.2.11). Catalysed by 3-methyl-2-oxobutanoate hydroxymethyltransferase: panB (HAP48_0035785).
(3) 2-Dehydropantoate <=> (R)-Pantoate. (R)-Pantoate + NADP+ <=> 2-Dehydropantoate + NADPH + H+ (R02472, EC 1.1.1.169). Catalysed by 2-dehydropantoate 2-reductase: HAP48_0002300, HAP48_0007835, panE (HAP48_0015020), HAP48_0018085, HAP48_0018255, HAP48_0032030.
(4) New starting compound: L-Aspartate <=> beta-Alanine. L-Aspartate <=> beta-Alanine + CO2 (R00489, EC 4.1.1.11). Catalysed by aspartate 1-decarboxylase: HAP48_0036615.
(5) (R)-Pantoate + beta-Alanine <=> Pantothenate. ATP + (R)-Pantoate + beta-Alanine <=> AMP + Diphosphate + Pantothenate (R02473, EC 6.3.2.1). Catalysed by pantoate--beta-alanine ligase: panC (HAP48_0042120).

Coenzyme A biosynthesis, pantothenate => CoA (module M00120, complete in this genome)
(1) Pantothenate <=> D-4'-Phosphopantothenate. ATP + Pantothenate <=> ADP + D-4'-Phosphopantothenate (R03018, EC 2.7.1.33). Catalysed by type I pantothenate kinase: coaA (HAP48_0015435).
(2) D-4'-Phosphopantothenate <=> (R)-4'-Phosphopantothenoyl-L-cysteine. CTP + D-4'-Phosphopantothenate + L-Cysteine <=> CMP + Diphosphate + (R)-4'-Phosphopantothenoyl-L-cysteine (R04231, EC 6.3.2.5). Catalysed by phosphopantothenoylcysteine decarboxylase / phosphopantothenate---cysteine ligase: coaBC (HAP48_0016160).
(3) (R)-4'-Phosphopantothenoyl-L-cysteine <=> Pantetheine 4'-phosphate. (R)-4'-Phosphopantothenoyl-L-cysteine <=> Pantetheine 4'-phosphate + CO2 (R03269, EC 4.1.1.36). Catalysed by phosphopantothenoylcysteine decarboxylase / phosphopantothenate---cysteine ligase: coaBC.
(4) Pantetheine 4'-phosphate <=> Dephospho-CoA. ATP + Pantetheine 4'-phosphate <=> Diphosphate + Dephospho-CoA (R03035, EC 2.7.7.3). Catalysed by pantetheine-phosphate adenylyltransferase: coaD (HAP48_0038875).
(5) Dephospho-CoA <=> CoA. ATP + Dephospho-CoA <=> ADP + CoA (R00130, EC 2.7.1.24). Catalysed by dephospho-CoA kinase: coaE (HAP48_0015350).

Biotin biosynthesis, pimeloyl-ACP/CoA => biotin (module M00123, complete in this genome)
(1) Pimeloyl-[acyl-carrier protein] <=> 8-Amino-7-oxononanoate. Pimeloyl-[acyl-carrier protein] + L-Alanine <=> 8-Amino-7-oxononanoate + Acyl-carrier protein + CO2 (R10124, EC 2.3.1.47). Catalysed by 8-amino-7-oxononanoate synthase: HAP48_0016765.
(2) New starting compound: Pimeloyl-CoA <=> 8-Amino-7-oxononanoate. Pimeloyl-CoA + L-Alanine <=> 8-Amino-7-oxononanoate + CoA + CO2 (R03210, EC 2.3.1.47). Catalysed by 8-amino-7-oxononanoate synthase: HAP48_0016765.
(3) 8-Amino-7-oxononanoate <=> 7,8-Diaminononanoate. S-Adenosyl-L-methionine + 8-Amino-7-oxononanoate <=> S-Adenosyl-4-methylthio-2-oxobutanoate + 7,8-Diaminononanoate (R03231, EC 2.6.1.62). Catalysed by adenosylmethionine---8-amino-7-oxononanoate aminotransferase: HAP48_0016775.
(4) 7,8-Diaminononanoate <=> Dethiobiotin. ATP + 7,8-Diaminononanoate + CO2 <=> ADP + Orthophosphate + Dethiobiotin (R03182, EC 6.3.3.3). Catalysed by dethiobiotin synthetase: bioD (HAP48_0016770).
(5) Dethiobiotin <=> Biotin. Dethiobiotin + Sulfur donor + 2 S-Adenosyl-L-methionine + 2 e- + 2 H+ <=> Biotin + 2 L-Methionine + 2 5'-Deoxyadenosine (R01078, EC 2.8.1.6). Catalysed by biotin synthase: bioB (HAP48_0016760).

Molybdenum cofactor biosynthesis, GTP => molybdenum cofactor (module M00880, complete in this genome)
(1) GTP <=> (8S)-3',8-Cyclo-7,8-dihydroguanosine 5'-triphosphate. GTP + S-Adenosyl-L-methionine + Reduced acceptor <=> (8S)-3',8-Cyclo-7,8-dihydroguanosine 5'-triphosphate + 5'-Deoxyadenosine + L-Methionine + Acceptor (R09394, EC 4.1.99.22). Catalysed by GTP 3',8-cyclase: moaA (HAP48_0033980).
(2) (8S)-3',8-Cyclo-7,8-dihydroguanosine 5'-triphosphate <=> Precursor Z. (8S)-3',8-Cyclo-7,8-dihydroguanosine 5'-triphosphate + H2O <=> Precursor Z + Diphosphate (R11372, EC 4.6.1.17). Catalysed by cyclic pyranopterin monophosphate synthase: moaC (HAP48_0040215).
(3) Precursor Z <=> Molybdopterin. Precursor Z + 2 Thiocarboxy-[sulfur-carrier protein] <=> Molybdopterin + 2 Sulfur-carrier protein (R09395, EC 2.8.1.12). Catalysed by molybdopterin synthase catalytic subunit: HAP48_0022315.
(4) Molybdopterin <=> Adenylated molybdopterin. ATP + Molybdopterin <=> Diphosphate + Adenylated molybdopterin (R09726, EC 2.7.7.75). Catalysed by molybdopterin adenylyltransferase: moaB (HAP48_0006685).
(5) Adenylated molybdopterin <=> Molybdoenzyme molybdenum cofactor. Adenylated molybdopterin + Molybdate <=> Molybdoenzyme molybdenum cofactor + AMP + H2O (R09735, EC 2.10.1.1). Catalysed by molybdopterin molybdotransferase: HAP48_0003915, HAP48_0004060, HAP48_0040325.

Adenine ribonucleotide biosynthesis, IMP => ADP,ATP (module M00049, complete in this genome)
(1) IMP <=> N6-(1,2-Dicarboxyethyl)-AMP. GTP + IMP + L-Aspartate <=> GDP + Orthophosphate + N6-(1,2-Dicarboxyethyl)-AMP (R01135, EC 6.3.4.4). Catalysed by adenylosuccinate synthase: HAP48_0008530.
(2) N6-(1,2-Dicarboxyethyl)-AMP <=> AMP. N6-(1,2-Dicarboxyethyl)-AMP <=> Fumarate + AMP (R01083, EC 4.3.2.2). Catalysed by adenylosuccinate lyase: purB.
(3) AMP <=> ADP. ATP + AMP <=> 2 ADP (R00127, EC 2.7.4.3). Catalysed by adenylate kinase: HAP48_0043830, HAP48_0048510.
(4) ADP <=> ATP. ATP + NDP <=> ADP + Nucleoside triphosphate (R00331, EC 2.7.4.6). Catalysed by nucleoside-diphosphate kinase: ndk.

Assimilatory sulfate reduction, sulfate => H2S (module M00176, complete in this genome)
(1) Sulfate <=> Adenylyl sulfate. ATP + Sulfate <=> Diphosphate + Adenylyl sulfate (R00529, EC 2.7.7.4). Catalysed by bifunctional enzyme CysN/CysC: cysC (HAP48_0020060); sulfate adenylyltransferase subunit 2: cysD (HAP48_0005625), HAP48_0020065.
(2) Adenylyl sulfate <=> 3'-Phosphoadenylyl sulfate. ATP + Adenylyl sulfate <=> ADP + 3'-Phosphoadenylyl sulfate (R00509, EC 2.7.1.25). Catalysed by bifunctional enzyme CysN/CysC: cysC.
(3) 3'-Phosphoadenylyl sulfate <=> Sulfite. Thioredoxin + 3'-Phosphoadenylyl sulfate <=> Thioredoxin disulfide + Sulfite + Adenosine 3',5'-bisphosphate (R02021, EC 1.8.4.8). Catalysed by phosphoadenosine phosphosulfate reductase: HAP48_0020090.
(4) Sulfite <=> Hydrogen sulfide. Hydrogen sulfide + 3 NADP+ + 3 H2O <=> Sulfite + 3 NADPH + 3 H+ (R00858, EC 1.8.1.2). Catalysed by sulfite reductase (NADPH) flavoprotein alpha-component: HAP48_0027800; sulfite reductase (NADPH) hemoprotein beta-component: HAP48_0020080.

Glycine cleavage system (module M00621, complete in this genome)
(1) Glycine + Lipoylprotein <=> [Protein]-S8-aminomethyldihydrolipoyllysine + CO2 (R03425, EC 1.4.4.2). Catalysed by glycine cleavage system P protein (glycine dehydrogenase): gcvP (HAP48_0046450).
(2) [Protein]-S8-aminomethyldihydrolipoyllysine + Tetrahydrofolate <=> Dihydrolipoylprotein + 5,10-Methylenetetrahydrofolate + Ammonia (R04125, EC 2.1.2.10). Catalysed by glycine cleavage system T protein (aminomethyltransferase): gcvT (HAP48_0046440).
(3) Dihydrolipoylprotein <=> Lipoylprotein. Dihydrolipoylprotein + NAD+ <=> Lipoylprotein + NADH + H+ (R03815, EC 1.8.1.4). Catalysed by dihydrolipoyl dehydrogenase: lpdA.
(4) From the substrate of step 2: Glycine + Tetrahydrofolate <=> Ammonia + 5,10-Methylenetetrahydrofolate. Glycine + Tetrahydrofolate + NAD+ <=> 5,10-Methylenetetrahydrofolate + Ammonia + CO2 + NADH + H+ (R01221, EC 1.4.1.27). Catalysed by glycine cleavage system P protein (glycine dehydrogenase): gcvP; dihydrolipoyl dehydrogenase: lpdA; glycine cleavage system T protein (aminomethyltransferase): gcvT; glycine cleavage system H protein: gcvH (HAP48_0046445).

Catechol ortho-cleavage, catechol => 3-oxoadipate (module M00568, complete in this genome)
(1) Catechol <=> cis,cis-Muconate. Catechol + Oxygen <=> cis,cis-Muconate (R00817, EC 1.13.11.1). Catalysed by catechol 1,2-dioxygenase: HAP48_0033830.
(2) cis,cis-Muconate <=> (S)-5-Oxo-2,5-dihydrofuran-2-acetate (R06989, EC 5.5.1.1). Catalysed by muconate cycloisomerase: HAP48_0033825.
(3) (S)-5-Oxo-2,5-dihydrofuran-2-acetate <=> 2-Oxo-2,3-dihydrofuran-5-acetate (R06990, EC 5.3.3.4). Catalysed by muconolactone D-isomerase: catC (HAP48_0033850).
(4) 2-Oxo-2,3-dihydrofuran-5-acetate <=> 3-Oxoadipate. 2-Oxo-2,3-dihydrofuran-5-acetate + H2O <=> 3-Oxoadipate (R02991, EC 3.1.1.24). Catalysed by 3-oxoadipate enol-lactonase: pcaD (HAP48_0045945).

Leucine biosynthesis, 2-oxoisovalerate => 2-oxoisocaproate (module M00432, complete in this genome)
(1) 3-Methyl-2-oxobutanoic acid + Acetyl-CoA <=> alpha-Isopropylmalate. alpha-Isopropylmalate + CoA <=> Acetyl-CoA + 3-Methyl-2-oxobutanoic acid + H2O (R01213, EC 2.3.3.13). Catalysed by 2-isopropylmalate synthase: HAP48_0002190, cimA (HAP48_0034070).
(2) alpha-Isopropylmalate => (2R,3S)-3-Isopropylmalate. alpha-Isopropylmalate <=> 2-Isopropylmaleate + H2O (R03968, EC 4.2.1.33). Catalysed by 3-isopropylmalate/(R)-2-methylmalate dehydratase large subunit: leuC (HAP48_0007480), leuC (HAP48_0014360), HAP48_0044350; 3-isopropylmalate/(R)-2-methylmalate dehydratase small subunit: leuD (HAP48_0007475), leuD (HAP48_0014410), HAP48_0044355. Then: (2R,3S)-3-Isopropylmalate <=> 2-Isopropylmaleate + H2O (R04001, EC 4.2.1.33). Catalysed by 3-isopropylmalate/(R)-2-methylmalate dehydratase large subunit: leuC, HAP48_0044350; 3-isopropylmalate/(R)-2-methylmalate dehydratase small subunit: leuD, HAP48_0044355.
(3) (2R,3S)-3-Isopropylmalate <=> 4-Methyl-2-oxopentanoate. (2R,3S)-3-Isopropylmalate + NAD+ <=> (2S)-2-Isopropyl-3-oxosuccinate + NADH + H+ (R04426, EC 1.1.1.85). Catalysed by 3-isopropylmalate dehydrogenase: leuB (HAP48_0007470), leuB (HAP48_0014455), HAP48_0029835. Then: 4-Methyl-2-oxopentanoate + CO2 <=> (2S)-2-Isopropyl-3-oxosuccinate (R01652). Non-enzymatic.

Fatty acid biosynthesis, initiation (module M00082, complete in this genome)
(1) Acetyl-CoA <=> Malonyl-CoA. ATP + Acetyl-CoA + HCO3- <=> ADP + Orthophosphate + Malonyl-CoA (R00742, EC 6.4.1.2). Catalysed by acetyl-CoA carboxylase, biotin carboxylase subunit: accC (HAP48_0036795); acetyl-CoA carboxylase carboxyl transferase subunit alpha: HAP48_0017725; acetyl-CoA carboxylase carboxyl transferase subunit beta: accD (HAP48_0016090); acetyl-CoA carboxylase biotin carboxyl carrier protein: accB (HAP48_0036800).
(2) Malonyl-CoA <=> Malonyl-[acyl-carrier protein]. Malonyl-CoA + Acyl-carrier protein <=> CoA + Malonyl-[acyl-carrier protein] (R01626, EC 2.3.1.39). Catalysed by [acyl-carrier-protein] S-malonyltransferase: HAP48_0008335, fabD (HAP48_0035980).
(3) From the substrate of step 1: Acetyl-CoA <=> Acetyl-[acyl-carrier protein]. Reaction R01624. No gene is listed for this step.
(4) Acetyl-[acyl-carrier protein] + Malonyl-[acyl-carrier protein] <=> Acetoacetyl-[acp]. Reaction R04355 (fabB, fabF, HAP48_0034290, HAP48_0034295), as in step 1 of module M00083.
* Alternative to steps 3-4: Acetyl-CoA + Malonyl-[acyl-carrier protein] <=> Acetoacetyl-[acp]. Acetyl-CoA + Malonyl-[acyl-carrier protein] <=> Acetoacetyl-[acp] + CoA + CO2 (R10707, EC 2.3.1.180). Catalysed by 3-oxoacyl-[acyl-carrier-protein] synthase III: HAP48_0041270.

dTDP-L-Rha biosynthesis, Glc-1P => dTDP-L-Rha (module M00793, complete in this genome)
(1) D-Glucose 1-phosphate <=> dTDP-glucose. dTTP + D-Glucose 1-phosphate <=> Diphosphate + dTDP-glucose (R02328, EC 2.7.7.24). Catalysed by glucose-1-phosphate thymidylyltransferase: rfbA (HAP48_0031650), rfbA (HAP48_0047545).
(2) dTDP-glucose <=> dTDP-4-oxo-6-deoxy-D-glucose. dTDP-glucose <=> dTDP-4-oxo-6-deoxy-D-glucose + H2O (R06513, EC 4.2.1.46). Catalysed by dTDP-glucose 4,6-dehydratase: rfbB (HAP48_0031645), rfbB (HAP48_0047540).
(3) dTDP-4-oxo-6-deoxy-D-glucose <=> dTDP-4-dehydro-beta-L-rhamnose (R06514, EC 5.1.3.13). Catalysed by dTDP-4-dehydrorhamnose 3,5-epimerase: rfbC (HAP48_0031655).
(4) dTDP-4-dehydro-beta-L-rhamnose <=> dTDP-L-rhamnose. dTDP-L-rhamnose + NADP+ <=> dTDP-4-dehydro-beta-L-rhamnose + NADPH + H+ (R02777, EC 1.1.1.133). Catalysed by dTDP-4-dehydrorhamnose reductase: rfbD (HAP48_0031660).

Lipoic acid biosynthesis, plants and bacteria, octanoyl-ACP => dihydrolipoyl-E2/H (module M00881, complete in this genome)
(1) Octanoyl-[acp] <=> [Lipoyl-carrier protein E2]-N6-octanoyl-L-lysine. Octanoyl-[acp] + Lipoyl-carrier protein E2 <=> [Lipoyl-carrier protein E2]-N6-octanoyl-L-lysine + Acyl-carrier protein (R12427, EC 2.3.1.181). Catalysed by lipoyl(octanoyl) transferase: lipB (HAP48_0043175).
(2) [Lipoyl-carrier protein E2]-N6-octanoyl-L-lysine <=> Enzyme N6-(dihydrolipoyl)lysine. [Lipoyl-carrier protein E2]-N6-octanoyl-L-lysine + [Fe-S] cluster scaffold protein carrying a [4Fe-4S]2+ cluster + 2 S-Adenosyl-L-methionine + 2 Reduced [2Fe-2S] ferredoxin + 8 H+ <=> Enzyme N6-(dihydrolipoyl)lysine + [Fe-S] cluster scaffold protein + 2 Hydrogen sulfide + 4 Fe2+ + 2 L-Methionine + 2 5'-Deoxyadenosine + 2 Oxidized [2Fe-2S] ferredoxin (R12423, EC 2.8.1.8). Catalysed by lipoyl synthase: lipA (HAP48_0008215), lipA (HAP48_0037645).
(3) From the substrate of step 1: Octanoyl-[acp] <=> [Glycine cleavage system H]-N6-octanoyl-L-lysine. Octanoyl-[acp] + Glycine cleavage system H <=> [Glycine cleavage system H]-N6-octanoyl-L-lysine + Acyl-carrier protein (R12428, EC 2.3.1.181). Catalysed by lipoyl(octanoyl) transferase: lipB.
(4) [Glycine cleavage system H]-N6-octanoyl-L-lysine <=> Dihydrolipoylprotein. [Glycine cleavage system H]-N6-octanoyl-L-lysine + [Fe-S] cluster scaffold protein carrying a [4Fe-4S]2+ cluster + 2 S-Adenosyl-L-methionine + 2 Reduced [2Fe-2S] ferredoxin + 8 H+ <=> Dihydrolipoylprotein + [Fe-S] cluster scaffold protein + 2 Hydrogen sulfide + 4 Fe2+ + 2 L-Methionine + 2 5'-Deoxyadenosine + 2 Oxidized [2Fe-2S] ferredoxin (R12424, EC 2.8.1.8). Catalysed by lipoyl synthase: lipA.

Serine biosynthesis, glycerate-3P => serine (module M00020, complete in this genome)
(1) 3-Phospho-D-glycerate <=> 3-Phosphonooxypyruvate. 3-Phospho-D-glycerate + NAD+ <=> 3-Phosphonooxypyruvate + NADH + H+ (R01513, EC 1.1.1.95). Catalysed by D-3-phosphoglycerate dehydrogenase / 2-oxoglutarate reductase: HAP48_0002565, HAP48_0007170, HAP48_0008625, serA (HAP48_0008755), serA (HAP48_0029075), HAP48_0030490, HAP48_0032070, HAP48_0033270, HAP48_0038095.
(2) 3-Phosphonooxypyruvate <=> O-Phospho-L-serine. O-Phospho-L-serine + 2-Oxoglutarate <=> 3-Phosphonooxypyruvate + L-Glutamate (R04173, EC 2.6.1.52). Catalysed by phosphoserine aminotransferase: HAP48_0008765.
(3) O-Phospho-L-serine <=> L-Serine. O-Phospho-L-serine + H2O <=> L-Serine + Orthophosphate (R00582, EC 3.1.3.3). Catalysed by phosphoserine phosphatase: serB (HAP48_0002415).

Proline biosynthesis, glutamate => proline (module M00015, complete in this genome)
(1) L-Glutamate <=> L-Glutamyl 5-phosphate. ATP + L-Glutamate <=> ADP + L-Glutamyl 5-phosphate (R00239, EC 2.7.2.11). Catalysed by glutamate 5-kinase: proB (HAP48_0014040).
(2) L-Glutamyl 5-phosphate <=> L-Glutamate 5-semialdehyde. L-Glutamate 5-semialdehyde + Orthophosphate + NADP+ <=> L-Glutamyl 5-phosphate + NADPH + H+ (R03313, EC 1.2.1.41). Catalysed by glutamate-5-semialdehyde dehydrogenase: HAP48_0014045.
(3) L-Glutamate 5-semialdehyde <=> (S)-1-Pyrroline-5-carboxylate. L-Glutamate 5-semialdehyde <=> (S)-1-Pyrroline-5-carboxylate + H2O (R03314). Non-enzymatic.
(4) (S)-1-Pyrroline-5-carboxylate <=> L-Proline. L-Proline + NADP+ <=> (S)-1-Pyrroline-5-carboxylate + NADPH + H+ (R01251, EC 1.5.1.2). Catalysed by pyrroline-5-carboxylate reductase: proC (HAP48_0022420).

Propanoyl-CoA metabolism, propanoyl-CoA => succinyl-CoA (module M00741, complete in this genome)
(1) Propanoyl-CoA <=> (S)-Methylmalonyl-CoA. ATP + Propanoyl-CoA + HCO3- <=> ADP + Orthophosphate + (S)-Methylmalonyl-CoA (R01859, EC 6.4.1.3). Catalysed by propionyl-CoA carboxylase alpha subunit: HAP48_0043230; propionyl-CoA carboxylase beta subunit: HAP48_0043635.
(2) (S)-Methylmalonyl-CoA <=> (R)-Methylmalonyl-CoA. (R)-Methylmalonyl-CoA <=> (S)-Methylmalonyl-CoA (R02765, EC 5.1.99.1). Catalysed by methylmalonyl-CoA/ethylmalonyl-CoA epimerase: mce (HAP48_0040600).
(3) (R)-Methylmalonyl-CoA <=> Succinyl-CoA (R00833, EC 5.4.99.2). Catalysed by methylmalonyl-CoA mutase: scpA (HAP48_0031185), HAP48_0031195.

UDP-Glc biosynthesis, Glc => UDP-Glc (module M00549, complete in this genome)
(1) alpha-D-Glucose <=> alpha-D-Glucose 6-phosphate. Reaction R02189 (HAP48_0036580), as in step 1 of module M00001.
(2) alpha-D-Glucose 6-phosphate <=> D-Glucose 1-phosphate. D-Glucose 1-phosphate <=> alpha-D-Glucose 6-phosphate (R00959, EC 5.4.2.2). Catalysed by phosphoglucomutase: pgm (HAP48_0025395); phosphomannomutase / phosphoglucomutase: HAP48_0012820.
(3) D-Glucose 1-phosphate <=> UDP-glucose. UTP + D-Glucose 1-phosphate <=> Diphosphate + UDP-glucose (R00289, EC 2.7.7.9). Catalysed by UTP--glucose-1-phosphate uridylyltransferase: galU (HAP48_0020185).

Assimilatory nitrate reduction, nitrate => ammonia (module M00531, complete in this genome)
(1) Nitrate <=> Nitrite. Nitrite + Acceptor + H2O <=> Nitrate + Reduced acceptor (R00798, EC 1.7.99.-). Catalysed by assimilatory nitrate reductase catalytic subunit: HAP48_0044155; nitrate reductase (cytochrome): napA (HAP48_0031935); nitrate reductase (cytochrome), electron transfer subunit: HAP48_0031940.
(2) Nitrite <=> Ammonia. Ammonia + 3 NAD+ + 2 H2O <=> Nitrite + 3 NADH + 3 H+ (R00787, EC 1.7.1.4). Catalysed by nitrite reductase [NAD(P)H] small subunit: nirD (HAP48_0044160); nitrite reductase [NAD(P)H] large subunit: nirB (HAP48_0044165). Alternatively: Ammonia + 3 NADP+ + 2 H2O <=> Nitrite + 3 NADPH + 3 H+ (R00789, EC 1.7.1.4). Catalysed by nitrite reductase [NAD(P)H] small subunit: nirD; nitrite reductase [NAD(P)H] large subunit: nirB.

Pyruvate oxidation, pyruvate => acetyl-CoA (module M00307, complete in this genome)
(1) Pyruvate + Thiamin diphosphate => 2-(alpha-Hydroxyethyl)thiamine diphosphate. Pyruvate + Thiamin diphosphate <=> 2-(alpha-Hydroxyethyl)thiamine diphosphate + CO2 (R00014, EC 1.2.4.1, 2.2.1.6). Catalysed by pyruvate dehydrogenase E1 component subunit alpha: pdhA (HAP48_0040075); pyruvate dehydrogenase E1 component subunit beta: HAP48_0040070; pyruvate dehydrogenase E1 component: aceE (HAP48_0008210), HAP48_0029995; acetolactate synthase I/II/III large subunit: HAP48_0002405, HAP48_0012595, HAP48_0025390, HAP48_0025750, HAP48_0030750, HAP48_0034200; acetolactate synthase I/III small subunit: ilvN.
(2) 2-(alpha-Hydroxyethyl)thiamine diphosphate + Enzyme N6-(lipoyl)lysine <=> [Dihydrolipoyllysine-residue acetyltransferase] S-acetyldihydrolipoyllysine + Thiamin diphosphate (R03270, EC 1.2.4.1). Catalysed by pyruvate dehydrogenase E1 component subunit alpha: pdhA; pyruvate dehydrogenase E1 component subunit beta: HAP48_0040070; pyruvate dehydrogenase E1 component: aceE, HAP48_0029995.
(3) [Dihydrolipoyllysine-residue acetyltransferase] S-acetyldihydrolipoyllysine => Acetyl-CoA + Enzyme N6-(dihydrolipoyl)lysine. Acetyl-CoA + Enzyme N6-(dihydrolipoyl)lysine <=> CoA + [Dihydrolipoyllysine-residue acetyltransferase] S-acetyldihydrolipoyllysine (R02569, EC 2.3.1.12). Catalysed by pyruvate dehydrogenase E2 component (dihydrolipoyllysine-residue acetyltransferase): HAP48_0008205, HAP48_0040060.
* Alternative to steps 1-3: Pyruvate <=> Acetyl-CoA. Pyruvate + CoA + NAD+ <=> Acetyl-CoA + CO2 + NADH + H+ (R00209, EC 1.2.1.104). Catalysed by pyruvate dehydrogenase E1 component subunit alpha: pdhA; pyruvate dehydrogenase E1 component subunit beta: HAP48_0040070; pyruvate dehydrogenase E1 component: aceE, HAP48_0029995; dihydrolipoyl dehydrogenase: lpdA; pyruvate dehydrogenase E2 component (dihydrolipoyllysine-residue acetyltransferase): HAP48_0008205, HAP48_0040060. Alternatively: 2 Reduced ferredoxin + Acetyl-CoA + CO2 + 2 H+ <=> 2 Oxidized ferredoxin + Pyruvate + CoA (R01196, EC 1.2.7.11). Catalysed by 2-oxoglutarate/2-oxoacid ferredoxin oxidoreductase subunit alpha: HAP48_0003665; 2-oxoglutarate/2-oxoacid ferredoxin oxidoreductase subunit beta: HAP48_0003670.
(4) Enzyme N6-(dihydrolipoyl)lysine <=> Enzyme N6-(lipoyl)lysine. Reaction R07618 (lpdA), as in step 6 of module M00009.

Phosphatidylcholine (PC) biosynthesis, PE => PC (module M00091, complete in this genome)
(1) Phosphatidylethanolamine <=> Phosphatidyl-N-methylethanolamine. S-Adenosyl-L-methionine + Phosphatidylethanolamine <=> S-Adenosyl-L-homocysteine + Phosphatidyl-N-methylethanolamine (R02056, EC 2.1.1.17). Catalysed by phosphatidylethanolamine/phosphatidyl-N-methylethanolamine N-methyltransferase: HAP48_0003110, HAP48_0008355, HAP48_0015650, HAP48_0040170.
(2) Phosphatidyl-N-methylethanolamine <=> Phosphatidyl-N-dimethylethanolamine. S-Adenosyl-L-methionine + Phosphatidyl-N-methylethanolamine <=> S-Adenosyl-L-homocysteine + Phosphatidyl-N-dimethylethanolamine (R03424, EC 2.1.1.71). Catalysed by phosphatidylethanolamine/phosphatidyl-N-methylethanolamine N-methyltransferase: HAP48_0003110, HAP48_0008355, HAP48_0015650, HAP48_0040170.
(3) Phosphatidyl-N-dimethylethanolamine <=> Phosphatidylcholine. S-Adenosyl-L-methionine + Phosphatidyl-N-dimethylethanolamine <=> S-Adenosyl-L-homocysteine + Phosphatidylcholine (R01320, EC 2.1.1.71). Catalysed by phosphatidylethanolamine/phosphatidyl-N-methylethanolamine N-methyltransferase: HAP48_0003110, HAP48_0008355, HAP48_0015650, HAP48_0040170.

Phosphatidylethanolamine (PE) biosynthesis, PA => PS => PE (module M00093, complete in this genome)
(1) Phosphatidate <=> CDP-diacylglycerol. CTP + Phosphatidate <=> Diphosphate + CDP-diacylglycerol (R01799, EC 2.7.7.41). Catalysed by phosphatidate cytidylyltransferase: HAP48_0040430.
(2) CDP-diacylglycerol <=> Phosphatidylserine. CDP-diacylglycerol + L-Serine <=> CMP + Phosphatidylserine (R01800, EC 2.7.8.8). Catalysed by CDP-diacylglycerol---serine O-phosphatidyltransferase: pssA (HAP48_0034095).
(3) Phosphatidylserine <=> Phosphatidylethanolamine. Phosphatidylserine <=> Phosphatidylethanolamine + CO2 (R02055, EC 4.1.1.65). Catalysed by phosphatidylserine decarboxylase: asd (HAP48_0003095), HAP48_0034090.

Arginine biosynthesis, ornithine => arginine (module M00844, complete in this genome)
(1) Carbamoyl phosphate + L-Ornithine <=> L-Citrulline. Carbamoyl phosphate + L-Ornithine <=> Orthophosphate + L-Citrulline (R01398, EC 2.1.3.3). Catalysed by ornithine carbamoyltransferase: argF (HAP48_0011800).
(2) L-Citrulline + L-Aspartate <=> N-(L-Arginino)succinate. ATP + L-Citrulline + L-Aspartate <=> AMP + Diphosphate + N-(L-Arginino)succinate (R01954, EC 6.3.4.5). Catalysed by argininosuccinate synthase: argG (HAP48_0014590).
(3) N-(L-Arginino)succinate <=> L-Arginine + Fumarate. N-(L-Arginino)succinate <=> Fumarate + L-Arginine (R01086, EC 4.3.2.1). Catalysed by argininosuccinate lyase: argH (HAP48_0010220).

GDP-Man biosynthesis, Fru-6P => GDP-Man (module M01000, complete in this genome)
(1) D-Fructose 6-phosphate <=> D-Mannose 6-phosphate. D-Mannose 6-phosphate <=> D-Fructose 6-phosphate (R00772, EC 5.3.1.8). Catalysed by mannose-6-phosphate isomerase: HAP48_0015935; mannose-1-phosphate guanylyltransferase / mannose-6-phosphate isomerase: HAP48_0047245.
(2) D-Mannose 6-phosphate <=> D-Mannose 1-phosphate (R01818, EC 5.4.2.8). Catalysed by phosphomannomutase / phosphoglucomutase: HAP48_0012820.
(3) D-Mannose 1-phosphate <=> GDP-mannose. GTP + D-Mannose 1-phosphate <=> Diphosphate + GDP-mannose (R00885, EC 2.7.7.13). Catalysed by mannose-1-phosphate guanylyltransferase / mannose-6-phosphate isomerase: HAP48_0047245.

Polyamine biosynthesis, arginine => ornithine => putrescine (module M00134, complete in this genome)
(1) L-Arginine <=> L-Ornithine. L-Arginine + H2O <=> L-Ornithine + Urea (R00551, EC 3.5.3.1). Catalysed by arginase: rocF (HAP48_0012210).
(2) L-Ornithine <=> Putrescine. L-Ornithine <=> Putrescine + CO2 (R00670, EC 4.1.1.17). Catalysed by ornithine decarboxylase: HAP48_0021045, HAP48_0045270.

Glutathione biosynthesis, glutamate => glutathione (module M00118, complete in this genome)
(1) L-Glutamate <=> gamma-L-Glutamyl-L-cysteine. ATP + L-Glutamate + L-Cysteine <=> ADP + Orthophosphate + gamma-L-Glutamyl-L-cysteine (R00894, EC 6.3.2.2). Catalysed by glutamate---cysteine ligase: HAP48_0019500.
(2) gamma-L-Glutamyl-L-cysteine <=> Glutathione. ATP + gamma-L-Glutamyl-L-cysteine + Glycine <=> ADP + Orthophosphate + Glutathione (R00497, EC 6.3.2.3). Catalysed by glutathione synthase: gshB (HAP48_0015585).

CAM (Crassulacean acid metabolism), light (module M00169, complete in this genome)
(1) (S)-Malate <=> Pyruvate + CO2. (S)-Malate + NADP+ <=> Pyruvate + CO2 + NADPH + H+ (R00216, EC 1.1.1.40). Catalysed by malate dehydrogenase (oxaloacetate-decarboxylating)(NADP+): HAP48_0008180, HAP48_0036190.
(2) Pyruvate <=> Phosphoenolpyruvate. ATP + Pyruvate + Orthophosphate <=> AMP + Phosphoenolpyruvate + Diphosphate (R00206, EC 2.7.9.1). Catalysed by pyruvate, orthophosphate dikinase: ppdK (HAP48_0003385), HAP48_0048910.

Proline degradation, proline => glutamate (module M00970, complete in this genome)
(1) L-Proline <=> (S)-1-Pyrroline-5-carboxylate. L-Proline + Quinone <=> (S)-1-Pyrroline-5-carboxylate + Hydroquinone (R01253, EC 1.5.5.2). Catalysed by RHH-type transcriptional regulator, proline utilization regulon repressor / proline dehydrogenase / delta 1-pyrroline-5-carboxylate dehydrogenase: putA (HAP48_0025495).
(2) (S)-1-Pyrroline-5-carboxylate <=> L-Glutamate 5-semialdehyde. L-Glutamate 5-semialdehyde <=> (S)-1-Pyrroline-5-carboxylate + H2O (R03314). Non-enzymatic.
(3) L-Glutamate 5-semialdehyde <=> L-Glutamate. L-Glutamate 5-semialdehyde + NADP+ + H2O <=> L-Glutamate + NADPH + H+ (R13148, EC 1.2.1.88). Catalysed by RHH-type transcriptional regulator, proline utilization regulon repressor / proline dehydrogenase / delta 1-pyrroline-5-carboxylate dehydrogenase: putA.
